One subsystem of Aliivibrio_sp_A2_bc49_testmultiplegenomes (TheMEMOLab/SalmonMicrobialGenomeAtlas_SMGA), a genome-scale metabolic model of an organism or community that the file does not name: 7 reactions and 5 genes.
The model file names no subsystems; reactions are grouped by the subsystem or pathway that their identifiers have in BiGG, VMH, KEGG or MetaCyc, so a group may be only a fragment of its pathway.

1. alpha alpha Trehalose 6 phosphate phosphoglucohydrolase, EC 3.2.1.122, 3.2.1.93
   H2O + Alpha,alpha'-Trehalose 6-phosphate ⇌ D-Glucose 6-phosphate + D-Glucose  (cytosol)
   Genes: Aliivibrio_sp._A2_bc49__testmultiplegenomes.RAST.CDS.3503

2. Maltose phosphate 1 beta D glucosyltransferase, EC 2.4.1.8
   Phosphate + Maltose ⇌ D-Glucose + Beta D Glucose 1 phosphate  (cytosol)
   Genes: Aliivibrio_sp._A2_bc49__testmultiplegenomes.RAST.CDS.3747

3. Amylomaltase maltotriose, EC 2.4.1.25, 2.4.1.8, 3.2.1.20
   Maltose + Maltotriose ⇌ D-Glucose + Maltotetraose  (cytosol)
   Genes: Aliivibrio_sp._A2_bc49__testmultiplegenomes.RAST.CDS.3746

4. Amylomaltase maltotetraose, EC 2.4.1.25, 2.4.1.8, 3.2.1.20
   Maltose + Maltotetraose ⇌ D-Glucose + Maltopentaose  (cytosol)
   Genes: Aliivibrio_sp._A2_bc49__testmultiplegenomes.RAST.CDS.3746

5. Amylomaltase maltopentaose, EC 2.4.1.25, 2.4.1.8, 3.2.1.20
   Maltose + Maltopentaose ⇌ D-Glucose + Maltohexaose  (cytosol)
   Genes: Aliivibrio_sp._A2_bc49__testmultiplegenomes.RAST.CDS.3746

6. ATP alpha D glucose 1 phosphate adenylyltransferase, EC 2.7.7.27
   ATP + D-Glucose 1-phosphate → Diphosphate + ADPglucose  (cytosol)
   Genes: Aliivibrio_sp._A2_bc49__testmultiplegenomes.RAST.CDS.3743

7. CTP alpha D glucose 1 phosphate cytidylyltransferase, EC 2.7.7.33
   D-Glucose 1-phosphate + CTP → Diphosphate + CDP-glucose  (cytosol)
   Genes: Aliivibrio_sp._A2_bc49__testmultiplegenomes.RAST.CDS.2246

Genes: Aliivibrio_sp._A2_bc49__testmultiplegenomes.RAST.CDS.3503, Aliivibrio_sp._A2_bc49__testmultiplegenomes.RAST.CDS.3743, Aliivibrio_sp._A2_bc49__testmultiplegenomes.RAST.CDS.2246, Aliivibrio_sp._A2_bc49__testmultiplegenomes.RAST.CDS.3747, Aliivibrio_sp._A2_bc49__testmultiplegenomes.RAST.CDS.3746

Subsystem: Starch and sucrose metabolism